MetaCyc:2-carboxy-1,4-naphthoquinol biosynthesis in an organism or community that the file does not name
Subsystem of Model Exported from COBRA Toolbox (emilpaulitz/PCM), a genome-scale metabolic model of an organism or community that the file does not name. It holds 11 reactions and 4 genes.

1. chorismate hydroxymutase (R01717_EXP_1), EC 5.4.4.2
   2 H+, proton + Chorismate + 2.85024 prot_Q9M9V6 => Isochorismate  (chloroplast)
   Genes: At1g18870
   Rhea 18985, 18986; KEGG R01717; MetaNetX MNXR100784

2. chorismate hydroxymutase (reversible) (R01717_REV_EXP_1), EC 5.4.4.2
   Isochorismate + 9.62747 prot_Q9M9V6 => 2 H+, proton + Chorismate  (chloroplast)
   Genes: At1g18870
   Rhea 18985, 18986; KEGG R01717; MetaNetX MNXR100784

3. chorismate hydroxymutase (R01717_EXP_2), EC 5.4.4.2
   2 H+, proton + Chorismate + 2.85887 prot_Q9S7H8 => Isochorismate  (chloroplast)
   Genes: At1g74710
   Rhea 18985, 18986; KEGG R01717; MetaNetX MNXR100784

4. chorismate hydroxymutase (reversible) (R01717_REV_EXP_2), EC 5.4.4.2
   Isochorismate + 9.65664 prot_Q9S7H8 => 2 H+, proton + Chorismate  (chloroplast)
   Genes: At1g74710
   Rhea 18985, 18986; KEGG R01717; MetaNetX MNXR100784

5. O-succinylbenzoate:CoA ligase (AMP-forming) (R04030), EC 6.2.1.26
   Adenosine 5-triphosphate + 3 H+, proton + 2-Succinylbenzoate + CoA + 6.56457 prot_Q8VYJ1 => Adenosine 5-monophosphate + Diphosphate, Pyrophosphate + 2-Succinylbenzoyl-CoA  (chloroplast)
   Genes: At1g30520
   Rhea 17009, 17010; KEGG R04030; MetaNetX MNXR146487
   Note: Imported from aragem model, gpr from Uniprot

6. 4-(2-carboxyphenyl)-4-oxobutanoyl-CoA dehydratase (cyclizing) (R07263), EC 4.1.3.36
   2-Succinylbenzoyl-CoA + 0.44804 prot_standard => H2O, water + 1,4-Dihydroxy-2-naphthoyl-CoA  (chloroplast)
   Rhea 26562, 26563; KEGG R07263; MetaNetX MNXR110946
   Note: Evidence and GPR from Uniprot or BRENDA

7. 1,4-dihydroxy-2-naphthoyl-CoA hydrolase (R07262), EC 3.1.2.28
   H2O, water + 1,4-Dihydroxy-2-naphthoyl-CoA + 0.44804 prot_standard => 4 H+, proton + 1,4-Dihydroxy-2-naphthoate + CoA  (chloroplast)
   Rhea 26309, 26310; KEGG R07262; MetaNetX MNXR159798

8. 1,4-dihydroxy-2-naphthoyl-CoA hydrolase (reversible) (R07262_REV), EC 3.1.2.28
   4 H+, proton + 1,4-Dihydroxy-2-naphthoate + CoA + 0.44804 prot_standard => H2O, water + 1,4-Dihydroxy-2-naphthoyl-CoA  (chloroplast)
   Rhea 26309, 26310; KEGG R07262; MetaNetX MNXR159798

9. 2-succinyl-5-enolpyruvyl-6-hydroxy-3-cyclohexene-1-carboxylate synthase (R08165), EC 2.2.1.9
   alpha-Ketoglutarate, 2-Oxoglutarate + 2 H+, proton + Isochorismate + 1056.57 prot_Q15KI9 => 2-Succinyl-5-enolpyruvyl-6-hydroxy-3-cyclohexene-1-carboxylate + CO2, carbon dioxide  (chloroplast)
   Genes: At1g68890/At1g68900
   Rhea 25593, 25594; KEGG R08165; MetaNetX MNXR146404
   Note: Imported from aragem model, gpr from Uniprot

10. 2-succinyl-6-hydroxy-2,4-cyclohexadiene-1-carboxylate synthase (R08166), EC 4.2.99.20
   2-Succinyl-5-enolpyruvyl-6-hydroxy-3-cyclohexene-1-carboxylate + 0.316337 prot_Q15KI9 => Pyruvate + H+, proton + (1R,6R)-6-Hydroxy-2-succinylcyclohexa-2,4-diene-1-carboxylate  (chloroplast)
   Genes: At1g68890/At1g68900
   Rhea 25597, 25598; KEGG R08166; MetaNetX MNXR150168
   Note: Imported from aragem model, gpr from Uniprot

11. (1R,6R)-6-hydroxy-2-succinylcyclohexa-2,4-diene-1-carboxylate hydrolyase (2-succinylbenzoate-forming) (R04031), EC 4.2.1.113
   (1R,6R)-6-Hydroxy-2-succinylcyclohexa-2,4-diene-1-carboxylate + 0.433019 prot_Q15KI9 => H2O, water + 2-Succinylbenzoate  (chloroplast)
   Genes: At1g68890/At1g68900
   Rhea 10196, 10197; KEGG R04031; MetaNetX MNXR148517
   Note: Imported from aragem model, gpr from Uniprot

Genes: At1g18870, At1g74710, At1g30520, At1g68890/At1g68900